Cardiolipin Biosynthesis CL(10:0/16:0/i-17:0/18:2(9Z,11Z)) (SMP0178307)

Organism: Homo sapiens
Category: Metabolite Pathway / Metabolic

Summary:
Cardiolipin (CL) is an important component of the inner mitochondrial membrane where it constitutes about 20% of the total lipid composition. It is essential for the optimal function of numerous enzymes that are involved in mitochondrial energy metabolism (Wikipedia). Cardiolipin biosynthesis occurs mainly in the mitochondria, but there also exists an alternative synthesis route for CDP-diacylglycerol that takes place in the endoplasmic reticulum. This second route may supplement this pathway. All membrane-localized enzymes are coloured dark green in the image. First, dihydroxyacetone phosphate (or glycerone phosphate) from glycolysis is used by the cytosolic enzyme glycerol-3-phosphate dehydrogenase [NAD(+)] to synthesize sn-glycerol 3-phosphate. Second, the mitochondrial outer membrane enzyme glycerol-3-phosphate acyltransferase esterifies an acyl-group to the sn-1 position of sn-glycerol 3-phosphate to form 1-acyl-sn-glycerol 3-phosphate (lysophosphatidic acid or LPA). Third, the enzyme 1-acyl-sn-glycerol-3-phosphate acyltransferase converts LPA into phosphatidic acid (PA or 1,2-diacyl-sn-glycerol 3-phosphate) by esterifying an acyl-group to the sn-2 position of the glycerol backbone. PA is then transferred to the inner mitochondrial membrane to continue cardiolipin synthesis. Fourth, magnesium-dependent phosphatidate cytidylyltransferase catalyzes the conversion of PA into CDP-diacylglycerol. Fifth, CDP-diacylglycerol--glycerol-3-phosphate 3-phosphatidyltransferase synthesizes phosphatidylglycerophosphate (PGP). Sixth, phosphatidylglycerophosphatase and protein-tyrosine phosphatase dephosphorylates PGP to form phosphatidylglycerol (PG). Last, cardiolipin synthase catalyzes the synthesis of cardiolipin by transferring a phosphatidyl group from a second CDP-diacylglycerol to PG. It requires a divalent metal cation cofactor.

Proteins:
Glycerol-3-phosphate dehydrogenase [NAD(+)], cytoplasmic (GPD1, P21695); 1-Acyl-sn-glycerol-3-phosphate acyltransferase epsilon (AGPAT5, Q9NUQ2); Phosphatidate cytidylyltransferase 2 (CDS2, O95674); CDP-diacylglycerol--glycerol-3-phosphate 3-phosphatidyltransferase, mitochondrial (PGS1, Q32NB8); Phosphatidylglycerophosphatase and protein-tyrosine phosphatase 1 (PTPMT1, Q8WUK0); Cardiolipin synthase (CRLS1, Q9UJA2); Glycerol-3-phosphate acyltransferase

Genes in the diagram:
GPAM

Metabolites:
CDP-DG(10:0/16:0); CDP-DG(i-17:0/18:2(9Z,11Z)); Coenzyme A; Cytidine monophosphate; Cytidine triphosphate; Decanoyl-CoA; Dihydroxyacetone phosphate; Glycerol 3-phosphate; Hydrogen Ion; LysoPA(10:0/0:0); NAD; NADH; PA(10:0/16:0); PG(16:0/16:0); PGP(10:0/16:0); Phosphate; Pyrophosphate; Water

Reactions among these elements:
1. Dihydroxyacetone phosphate + NADH => Glycerol 3-phosphate + NAD; catalyst: Glycerol-3-phosphate dehydrogenase [NAD(+)], cytoplasmic (GPD1)
2. Decanoyl-CoA + Glycerol 3-phosphate => Coenzyme A + LysoPA(10:0/0:0); catalyst: Glycerol-3-phosphate acyltransferase (GPAM), glycerol-3-phosphate acyltransferase

References:
PMID 16678169, PMID 21173190, PMID 22409430, PMID 16460752, PMID 24549054, PMID 7772607, PMID 14702039, PMID 17974005